S2_minglc_871_04-11-2021 (andreas-wagner-uzh/community-assembly-2022): Reactions with no subsystem (part 1 of 3)
Organism: an organism or community that the file does not name
740 reactions.

1. ijo1366_ECOLI_1233_NTD8pp
   H2O + dGMP => Phosphate + Deoxyguanosine  (periplasm)

2. ijo1366_ECOLI_1177_FEROpp
   O2 + 4 Fe2+ + 4 H+ => 2 H2O + 4 fe3  (periplasm)

3. ijo1366_ECOLI_1274_PEAMNOpp
   H2O + O2 + peamn => h2o2 + pacald + nh4  (periplasm)

4. ijo1366_ECOLI_1251_GLUNpp
   H2O + gln-L => glu-L + nh4  (periplasm)

5. ijo1366_ECOLI_1232_NTD3pp
   H2O + dcmp => Phosphate + dcyt  (periplasm)

6. ijo1366_ECOLI_1308_PLIPA1E180pp
   H2O + pe180 => 2agpe180 + H+ + ocdca  (periplasm)

7. ijo1366_ECOLI_1252_G2PPpp
   H2O + glyc2p => Phosphate + glyc  (periplasm)

8. ijo1366_ECOLI_1169_CLPNS140pp
   2 pg140 <=> glyc + clpn140  (periplasm)

9. ijo1366_ECOLI_1170_CLPNS141pp
   2 pg141 <=> glyc + clpn141  (periplasm)

10. ijo1366_ECOLI_1173_CLPNS180pp
   2 pg180 <=> glyc + clpn180  (periplasm)

11. ijo1366_ECOLI_1168_CLPNS120pp
   2 pg120 <=> glyc + clpn120  (periplasm)

12. ijo1366_ECOLI_1174_CLPNS181pp
   2 pg181 <=> glyc + clpn181  (periplasm)

13. ijo1366_ECOLI_1172_CLPNS161pp
   2 pg161 <=> glyc + clpn161  (periplasm)

14. ijo1366_ECOLI_1171_CLPNS160pp
   2 pg160 <=> glyc + clpn160  (periplasm)

15. ijo1366_ECOLI_1222_CLPNH160pp
   H2O + clpn160 => H+ + pa160 + pg160  (periplasm)

16. ijo1366_ECOLI_1285_PAPA160pp
   H2O + pa160 => 12dgr160 + Phosphate  (periplasm)

17. ijo1366_ECOLI_1286_PLIPA2A160pp
   H2O + pa160 => 1hdecg3p + H+ + hdca  (periplasm)

18. ijo1366_ECOLI_1196_LPLIPAL1A160pp
   1hdecg3p + H2O => H+ + glyc3p + hdca  (periplasm)

19. ijo1366_ECOLI_1287_PLIPA1A160pp
   H2O + pa160 => 2hdecg3p + hdca  (periplasm)

20. ijo1366_ECOLI_1317_PLIPA2G160pp
   H2O + pg160 => 1agpg160 + H+ + hdca  (periplasm)

21. ijo1366_ECOLI_1190_LPLIPAL1G160pp
   1agpg160 + H2O => H+ + hdca + g3pg  (periplasm)

22. ijo1366_ECOLI_1245_GPDDA4pp
   H2O + g3pg => H+ + glyc3p + glyc  (periplasm)

23. ijo1366_ECOLI_1318_PLIPA1G160pp
   H2O + pg160 => 2agpg160 + H+ + hdca  (periplasm)

24. E. coli biomass objective function (iJO1366) - WT - with 53.95 GAM estimate
   0.000223 2-Demethylmenaquinol 8 [cytosol] + 2.5e-05 [2Fe-2S] iron-sulfur cluster [cytosol] + 0.000248 [4Fe-4S] iron-sulfur cluster [cytosol] + 48.7529 H2O [cytosol] + 54.12 ATP [cytosol] + 0.001787 NAD [cytosol] + 4.5e-05 NADH [cytosol] + 0.000335 NADPH [cytosol] + 0.000112 NADP [cytosol] + 0.000168 CoA [cytosol] + 0.000223 FAD [cytosol] + 0.000223 Pyridoxal phosphate [cytosol] + 0.000223 S-Adenosyl-L-methionine [cytosol] + 0.006388 Fe2+ [cytosol] + 0.000279 Acetyl-CoA [cytosol] + 0.255712 L-Glutamate [cytosol] + 0.000223 Heme [cytosol] + 0.000658 Manganese [cytosol] + 0.595297 Glycine [cytosol] + 0.000324 Zn2+ [cytosol] + 0.499149 L-Alanine [cytosol] + 0.209121 GTP [cytosol] + 0.333448 L-Lysine [cytosol] + 0.234232 L-Aspartate [cytosol] + 0.000223 GSH [cytosol] + 0.004126 Sulfate [cytosol] + 0.28742 L-Arginine [cytosol] + 0.129799 CTP [cytosol] + 0.255712 L-Glutamine [cytosol] + 0.209684 L-Serine [cytosol] + 0.000223 TPP [cytosol] + 0.149336 L-Methionine [cytosol] + 0.140101 UTP [cytosol] + 0.004952 Ca2+ [cytosol] + 0.055234 L-Tryptophan [cytosol] + 0.180021 L-Phenylalanine [cytosol] + 0.133993 L-Tyrosine [cytosol] + 3.1e-05 Malonyl-CoA [cytosol] + 9.8e-05 Succinyl-CoA [cytosol] + 0.088988 L-Cysteine [cytosol] + 0.000223 Tetrahydrofolate [cytosol] + 2e-06 btn [cytosol] + 0.437778 L-Leucine [cytosol] + 0.024805 dATP [cytosol] + 0.03327 Putrescine [cytosol] + 0.092056 L-Histidine [cytosol] + 0.000223 5-10-Methylenetetrahydrofolate [cytosol] + 0.214798 L-Proline [cytosol] + 0.234232 L-Asparagine [cytosol] + 2.4e-05 Co2+ [cytosol] + 0.154187 glycogen [cytosol] + 0.411184 L-Valine [cytosol] + 0.246506 L-Threonine [cytosol] + 0.000223 adocbl [cytosol] + 0.000223 10-Formyltetrahydrofolate [cytosol] + 0.18569 K+ [cytosol] + 0.000223 chor [cytosol] + 0.000223 Riboflavin [cytosol] + 0.025612 dGTP [cytosol] + 0.000307 ni2 [cytosol] + 0.008253 Mg [cytosol] + 0.006744 Spermidine [cytosol] + 0.000223 QH2 [cytosol] + 0.282306 L-Isoleucine [cytosol] + 0.000223 5mthf [cytosol] + 0.025612 dCTP [cytosol] + 0.024805 TTP [cytosol] + 0.004952 cl [cytosol] + 0.000223 Siroheme [cytosol] + 0.012379 NH3 [cytosol] + 5.5e-05 udcpdp [cytosol] + 0.000223 Menaquinol [cytosol] + 7e-06 Molybdate [cytosol] + 0.000116 Bis-molybdopterin guanine dinucleotide [cytosol] + 0.002944 clpn160 [periplasm] + 0.00229 clpn161 [periplasm] + 0.00118 clpn181 [periplasm] + 0.008151 colipa [extracellular space] + 0.000674 cu2 [cytosol] + 0.000223 Enterochelin [cytosol] + 0.007428 fe3 [cytosol] + 0.000223 Heme O C49H56FeN4O5 [cytosol] + 3e-06 Lipoate (protein bound) [cytosol] + 7e-06 Molybdopterin cytosine dinucleotide [cytosol] + 7e-06 Molybdopterin guanine dinucleotide [cytosol] + 0.001345 murein3p3p [periplasm] + 0.000605 murein3px4p [periplasm] + 0.005381 murein4p4p [periplasm] + 0.005448 murein4px4p [periplasm] + 0.000673 murein4px4px4p [periplasm] + 0.012366 Phosphatidylethanolamine (dihexadecanoyl, n-C16:0) [cytosol] + 0.031798 pe160 [periplasm] + 0.009618 Phosphatidylethanolamine (dihexadec-9enoyl, n-C16:1) [cytosol] + 0.024732 pe161 [periplasm] + 0.004957 Phosphatidylethanolamine (dioctadec-11-enoyl, n-C18:1) [cytosol] + 0.012747 pe181 [periplasm] + 0.005707 Phosphatidylglycerol (dihexadecanoyl, n-C16:0) [cytosol] + 0.004892 pg160 [periplasm] + 0.004439 Phosphatidylglycerol (dihexadec-9-enoyl, n-C16:1) [cytosol] + 0.003805 pg161 [periplasm] + 0.002288 Phosphatidylglycerol (dioctadec-11-enoyl, n-C18:1) [cytosol] + 0.001961 pg181 [periplasm] => 53.95 ADP [cytosol] + 53.9459 Phosphate [cytosol] + 0.749831 PPi [cytosol] + 53.95 H+ [cytosol]

25. ijo1366_ECOLI_1223_CLPNH161pp
   H2O + clpn161 => H+ + pa161 + pg161  (periplasm)

26. ijo1366_ECOLI_1288_PAPA161pp
   H2O + pa161 => 12dgr161 + Phosphate  (periplasm)

27. ijo1366_ECOLI_1290_PLIPA1A161pp
   H2O + pa161 => 2hdec9eg3p + hdcea  (periplasm)

28. ijo1366_ECOLI_1289_PLIPA2A161pp
   H2O + pa161 => 1hdec9eg3p + H+ + hdcea  (periplasm)

29. ijo1366_ECOLI_1195_LPLIPAL1A161pp
   1hdec9eg3p + H2O => H+ + glyc3p + hdcea  (periplasm)

30. ijo1366_ECOLI_1320_PLIPA1G161pp
   H2O + pg161 => 2agpg161 + H+ + hdcea  (periplasm)

31. ijo1366_ECOLI_1319_PLIPA2G161pp
   H2O + pg161 => 1agpg161 + H+ + hdcea  (periplasm)

32. ijo1366_ECOLI_1191_LPLIPAL1G161pp
   1agpg161 + H2O => H+ + g3pg + hdcea  (periplasm)

33. ijo1366_ECOLI_1225_CLPNH181pp
   H2O + clpn181 => H+ + pa181 + pg181  (periplasm)

34. ijo1366_ECOLI_1294_PAPA181pp
   H2O + pa181 => 12dgr181 + Phosphate  (periplasm)

35. ijo1366_ECOLI_1295_PLIPA2A181pp
   H2O + pa181 => 1odec11eg3p + H+ + ocdcea  (periplasm)

36. ijo1366_ECOLI_1197_LPLIPAL1A181pp
   1odec11eg3p + H2O => H+ + glyc3p + ocdcea  (periplasm)

37. ijo1366_ECOLI_1296_PLIPA1A181pp
   H2O + pa181 => 2odec11eg3p + ocdcea  (periplasm)

38. ijo1366_ECOLI_1324_PLIPA1G181pp
   H2O + pg181 => 2agpg181 + H+ + ocdcea  (periplasm)

39. ijo1366_ECOLI_1323_PLIPA2G181pp
   H2O + pg181 => 1agpg181 + H+ + ocdcea  (periplasm)

40. ijo1366_ECOLI_1193_LPLIPAL1G181pp
   1agpg181 + H2O => H+ + g3pg + ocdcea  (periplasm)

41. ijo1366_ECOLI_1219_CLPNH120pp
   H2O + clpn120 => H+ + pa120 + pg120  (periplasm)

42. ijo1366_ECOLI_1277_PLIPA2A120pp
   H2O + pa120 => 1ddecg3p + H+ + ddca  (periplasm)

43. ijo1366_ECOLI_1194_LPLIPAL1A120pp
   1ddecg3p + H2O => H+ + glyc3p + ddca  (periplasm)

44. ijo1366_ECOLI_1278_PLIPA1A120pp
   H2O + pa120 => 2ddecg3p + ddca  (periplasm)

45. ijo1366_ECOLI_1276_PAPA120pp
   H2O + pa120 => 12dgr120 + Phosphate  (periplasm)

46. ijo1366_ECOLI_1311_PLIPA2G120pp
   H2O + pg120 => 1agpg120 + H+ + ddca  (periplasm)

47. ijo1366_ECOLI_1187_LPLIPAL1G120pp
   1agpg120 + H2O => H+ + ddca + g3pg  (periplasm)

48. ijo1366_ECOLI_1312_PLIPA1G120pp
   H2O + pg120 => 2agpg120 + H+ + ddca  (periplasm)

49. ijo1366_ECOLI_1224_CLPNH180pp
   H2O + clpn180 => H+ + pa180 + pg180  (periplasm)

50. ijo1366_ECOLI_1292_PLIPA2A180pp
   H2O + pa180 => 1odecg3p + H+ + ocdca  (periplasm)

51. ijo1366_ECOLI_1198_LPLIPAL1A180pp
   1odecg3p + H2O => H+ + glyc3p + ocdca  (periplasm)

52. ijo1366_ECOLI_1293_PLIPA1A180pp
   H2O + pa180 => 2odecg3p + ocdca  (periplasm)

53. ijo1366_ECOLI_1291_PAPA180pp
   H2O + pa180 => 12dgr180 + Phosphate  (periplasm)

54. ijo1366_ECOLI_1322_PLIPA1G180pp
   H2O + pg180 => 2agpg180 + H+ + ocdca  (periplasm)

55. ijo1366_ECOLI_1321_PLIPA2G180pp
   H2O + pg180 => 1agpg180 + H+ + ocdca  (periplasm)

56. ijo1366_ECOLI_1192_LPLIPAL1G180pp
   1agpg180 + H2O => H+ + ocdca + g3pg  (periplasm)

57. ijo1366_ECOLI_1221_CLPNH141pp
   H2O + clpn141 => H+ + pa141 + pg141  (periplasm)

58. ijo1366_ECOLI_1282_PAPA141pp
   H2O + pa141 => 12dgr141 + Phosphate  (periplasm)

59. ijo1366_ECOLI_1283_PLIPA2A141pp
   H2O + pa141 => 1tdec7eg3p + H+ + ttdcea  (periplasm)

60. ijo1366_ECOLI_1199_LPLIPAL1A141pp
   1tdec7eg3p + H2O => H+ + glyc3p + ttdcea  (periplasm)

61. ijo1366_ECOLI_1284_PLIPA1A141pp
   H2O + pa141 => 2tdec7eg3p + ttdcea  (periplasm)

62. ijo1366_ECOLI_1316_PLIPA1G141pp
   H2O + pg141 => 2agpg141 + H+ + ttdcea  (periplasm)

63. ijo1366_ECOLI_1315_PLIPA2G141pp
   H2O + pg141 => 1agpg141 + H+ + ttdcea  (periplasm)

64. ijo1366_ECOLI_1189_LPLIPAL1G141pp
   1agpg141 + H2O => H+ + g3pg + ttdcea  (periplasm)

65. ijo1366_ECOLI_1220_CLPNH140pp
   H2O + clpn140 => H+ + pa140 + pg140  (periplasm)

66. ijo1366_ECOLI_1279_PAPA140pp
   H2O + pa140 => 12dgr140 + Phosphate  (periplasm)

67. ijo1366_ECOLI_1281_PLIPA1A140pp
   H2O + pa140 => 2tdecg3p + ttdca  (periplasm)

68. ijo1366_ECOLI_1280_PLIPA2A140pp
   H2O + pa140 => 1tdecg3p + H+ + ttdca  (periplasm)

69. ijo1366_ECOLI_1200_LPLIPAL1A140pp
   1tdecg3p + H2O => H+ + glyc3p + ttdca  (periplasm)

70. ijo1366_ECOLI_1313_PLIPA2G140pp
   H2O + pg140 => 1agpg140 + H+ + ttdca  (periplasm)

71. ijo1366_ECOLI_1188_LPLIPAL1G140pp
   1agpg140 + H2O => H+ + g3pg + ttdca  (periplasm)

72. ijo1366_ECOLI_1314_PLIPA1G140pp
   H2O + pg140 => 2agpg140 + H+ + ttdca  (periplasm)

73. ijo1366_ECOLI_1275_TYROXDApp
   H2O + O2 + tym => h2o2 + nh4 + 4hoxpacd  (periplasm)

74. ijo1366_ECOLI_1307_PLIPA2E180pp
   H2O + pe180 => 1agpe180 + H+ + ocdca  (periplasm)

75. ijo1366_ECOLI_1185_LPLIPAL1E180pp
   1agpe180 + H2O => H+ + Glycerophosphoethanolamine + ocdca  (periplasm)

76. ijo1366_ECOLI_1244_GPDDA2pp
   H2O + Glycerophosphoethanolamine => H+ + glyc3p + etha  (periplasm)

77. ijo1366_ECOLI_1217_ARGDCpp
   arg-L + H+ => co2 + agm  (periplasm)

78. ijo1366_ECOLI_1299_PLIPA2E140pp
   H2O + pe140 => 1agpe140 + H+ + ttdca  (periplasm)

79. ijo1366_ECOLI_1181_LPLIPAL1E140pp
   1agpe140 + H2O => H+ + Glycerophosphoethanolamine + ttdca  (periplasm)

80. ijo1366_ECOLI_1334_R5PPpp
   H2O + r5p => Phosphate + rib-D  (periplasm)

81. ijo1366_ECOLI_1255_NTP3pp
   H2O + gtp => Phosphate + gdp + H+  (periplasm)

82. ijo1366_ECOLI_2083_LIPAHTex
   h + hdca + lipa => h2o + halipa  (extracellular space)

83. ijo1366_ECOLI_1353_MCTP1App
   murein5p5p => ala-D + murein5px4p  (periplasm)

84. ECOLI_1_Biomass
   H2O [cytosol] + ATP [cytosol] + NAD [cytosol] + NADP [cytosol] + CoA [cytosol] + FAD [cytosol] + Pyridoxal phosphate [cytosol] + S-Adenosyl-L-methionine [cytosol] + Fe2+ [cytosol] + L-Glutamate [cytosol] + Heme [cytosol] + Manganese [cytosol] + Glycine [cytosol] + Zn2+ [cytosol] + L-Alanine [cytosol] + GTP [cytosol] + L-Lysine [cytosol] + L-Aspartate [cytosol] + Sulfate [cytosol] + L-Arginine [cytosol] + CTP [cytosol] + L-Glutamine [cytosol] + L-Serine [cytosol] + TPP [cytosol] + L-Methionine [cytosol] + UTP [cytosol] + Ca2+ [cytosol] + L-Tryptophan [cytosol] + L-Phenylalanine [cytosol] + L-Tyrosine [cytosol] + L-Cysteine [cytosol] + Tetrahydrofolate [cytosol] + C00115 [cytosol] + L-Leucine [cytosol] + dATP [cytosol] + L-Histidine [cytosol] + 5-10-Methylenetetrahydrofolate [cytosol] + L-Proline [cytosol] + L-Asparagine [cytosol] + Co2+ [cytosol] + L-Valine [cytosol] + L-Threonine [cytosol] + 10-Formyltetrahydrofolate [cytosol] + K+ [cytosol] + Riboflavin [cytosol] + dGTP [cytosol] + Mg [cytosol] + L-Isoleucine [cytosol] + dCTP [cytosol] + TTP [cytosol] + Siroheme [cytosol] + NH3 [cytosol] + C03543 [cytosol] + 2-Octaprenyl-6-hydroxyphenol [cytosol] + kdo2-lipid iva [extracellular space] + Molybdate [cytosol] + cu2 [cytosol] + fe3 [cytosol] + murein5px4p [periplasm] + Phosphatidylethanolamine (dihexadecanoyl, n-C16:0) [cytosol] + pe160 [periplasm] + Phosphatidylethanolamine (dihexadec-9enoyl, n-C16:1) [cytosol] + pe161 [periplasm] => ADP [cytosol] + Phosphate [cytosol] + PPi [cytosol] + H+ [cytosol]

85. ijo1366_ECOLI_1271_MLDCP1App
   H2O + murein5px4p => alaala + murein3px4p  (periplasm)

86. ijo1366_ECOLI_1259_MDDEP2pp
   H2O + murein3px4p => murein4p3p  (periplasm)

87. ijo1366_ECOLI_1350_MLTGY2pp
   murein4p3p => anhgm3p + anhgm4p  (periplasm)

88. ijo1366_ECOLI_1214_AGM3PApp
   H2O + anhgm3p => LalaDgluMdap + anhgm  (periplasm)

89. ijo1366_ECOLI_1216_AGM4PApp
   H2O + anhgm4p => LalaDgluMdapDala + anhgm  (periplasm)

90. ijo1366_ECOLI_1346_4PCPpp
   H2O + LalaDgluMdapDala => ala-D + LalaDgluMdap  (periplasm)

91. ijo1366_ECOLI_1215_AGM4PCPpp
   H2O + anhgm4p => ala-D + anhgm3p  (periplasm)

92. ijo1366_ECOLI_1260_MLDCP2Bpp
   H2O + murein4p3p => ala-D + murein3p3p  (periplasm)

93. ijo1366_ECOLI_1349_MLTGY3pp
   murein3p3p => 2 anhgm3p  (periplasm)

94. ijo1366_ECOLI_1272_MDDEP3pp
   H2O + murein5px4p => murein5p4p  (periplasm)

95. ijo1366_ECOLI_1265_MDDCP4pp
   H2O + murein5p4p => ala-D + murein4p4p  (periplasm)

96. ijo1366_ECOLI_1351_MLTGY1pp
   murein4p4p => 2 anhgm4p  (periplasm)

97. ijo1366_ECOLI_1261_MLDCP1Bpp
   H2O + murein4p4p => ala-D + murein4p3p  (periplasm)

98. ijo1366_ECOLI_1270_MDDCP1pp
   H2O + murein5px4p => ala-D + murein4px4p  (periplasm)

99. ijo1366_ECOLI_1262_MDDEP1pp
   H2O + murein4px4p => murein4p4p  (periplasm)

100. E. coli biomass objective function (iJO1366) - core - with 53.95 GAM estimate
   2.6e-05 [2Fe-2S] iron-sulfur cluster [cytosol] + 0.00026 [4Fe-4S] iron-sulfur cluster [cytosol] + 48.6015 H2O [cytosol] + 54.1248 ATP [cytosol] + 0.001831 NAD [cytosol] + 0.000447 NADP [cytosol] + 0.000576 CoA [cytosol] + 0.000223 FAD [cytosol] + 0.000223 Pyridoxal phosphate [cytosol] + 0.000223 S-Adenosyl-L-methionine [cytosol] + 0.006715 Fe2+ [cytosol] + 0.26316 L-Glutamate [cytosol] + 0.000223 Heme [cytosol] + 0.000691 Manganese [cytosol] + 0.612638 Glycine [cytosol] + 0.000341 Zn2+ [cytosol] + 0.513689 L-Alanine [cytosol] + 0.215096 GTP [cytosol] + 0.343161 L-Lysine [cytosol] + 0.241055 L-Aspartate [cytosol] + 0.004338 Sulfate [cytosol] + 0.295792 L-Arginine [cytosol] + 0.133508 CTP [cytosol] + 0.26316 L-Glutamine [cytosol] + 0.215792 L-Serine [cytosol] + 0.000223 TPP [cytosol] + 0.153686 L-Methionine [cytosol] + 0.144104 UTP [cytosol] + 0.005205 Ca2+ [cytosol] + 0.056843 L-Tryptophan [cytosol] + 0.185265 L-Phenylalanine [cytosol] + 0.137896 L-Tyrosine [cytosol] + 0.09158 L-Cysteine [cytosol] + 0.000223 Tetrahydrofolate [cytosol] + 2e-06 btn [cytosol] + 0.450531 L-Leucine [cytosol] + 0.026166 dATP [cytosol] + 0.094738 L-Histidine [cytosol] + 0.000223 5-10-Methylenetetrahydrofolate [cytosol] + 0.221055 L-Proline [cytosol] + 0.241055 L-Asparagine [cytosol] + 2.5e-05 Co2+ [cytosol] + 0.423162 L-Valine [cytosol] + 0.253687 L-Threonine [cytosol] + 0.000223 10-Formyltetrahydrofolate [cytosol] + 0.195193 K+ [cytosol] + 0.000223 Riboflavin [cytosol] + 0.027017 dGTP [cytosol] + 0.000323 ni2 [cytosol] + 0.008675 Mg [cytosol] + 0.290529 L-Isoleucine [cytosol] + 0.027017 dCTP [cytosol] + 0.026166 TTP [cytosol] + 0.005205 cl [cytosol] + 0.000223 Siroheme [cytosol] + 0.013013 NH3 [cytosol] + 5.5e-05 udcpdp [cytosol] + 0.000223 2-Octaprenyl-6-hydroxyphenol [cytosol] + 0.019456 kdo2-lipid iva [extracellular space] + 7e-06 Molybdate [cytosol] + 0.000122 Bis-molybdopterin guanine dinucleotide [cytosol] + 0.000709 cu2 [cytosol] + 0.007808 fe3 [cytosol] + 0.013894 murein5px4p [periplasm] + 0.017868 Phosphatidylethanolamine (dihexadecanoyl, n-C16:0) [cytosol] + 0.045946 pe160 [periplasm] + 0.054154 Phosphatidylethanolamine (dihexadec-9enoyl, n-C16:1) [cytosol] + 0.02106 pe161 [periplasm] => 53.95 ADP [cytosol] + 53.9457 Phosphate [cytosol] + 0.773903 PPi [cytosol] + 53.95 H+ [cytosol]

101. ijo1366_ECOLI_1239_NTD1pp
   H2O + dump => Phosphate + duri  (periplasm)

102. ijo1366_ECOLI_1179_AAMYLpp
   14glucan => malthx  (periplasm)

103. ijo1366_ECOLI_1298_PLIPA1E120pp
   H2O + pe120 => 2agpe120 + H+ + ddca  (periplasm)

104. ECOLI_2080_FE3HOXexs
   fe3 + fe3hox-un => fe3hox  (extracellular space)

105. ijo1366_ECOLI_1203_23PDE9pp
   H2O + 23cgmp => H+ + 3gmp  (periplasm)

106. ijo1366_ECOLI_1207_3NTD9pp
   H2O + 3gmp => Phosphate + gsn  (periplasm)

107. ijo1366_ECOLI_1337_TYRPpp
   H2O + tyrp => Phosphate + tyr-L  (periplasm)

108. ijo1366_ECOLI_1246_GPDDA5pp
   H2O + g3pi => H+ + glyc3p + inost  (periplasm)

109. ijo1366_ECOLI_1218_ASNNpp
   H2O + asn-L => asp-L + nh4  (periplasm)

110. ijo1366_ECOLI_1235_42A12BOOXpp
   H2O + O2 + dopa => h2o2 + nh4 + 34dhpac  (periplasm)

111. ijo1366_ECOLI_1253_NTD9pp
   H2O + gmp => Phosphate + gsn  (periplasm)

112. ijo1366_ECOLI_1202_23PDE4pp
   H2O + 23ccmp => H+ + 3cmp  (periplasm)

113. ijo1366_ECOLI_1206_3NTD4pp
   H2O + 3cmp => Phosphate + cytd  (periplasm)

114. ijo1366_ECOLI_1213_NTD7pp
   H2O + amp => Phosphate + adn  (periplasm)

115. ijo1366_ECOLI_2078_CPGNexs
   cpgn-un + fe3 => cpgn  (extracellular space)

116. ijo1366_ECOLI_1303_PLIPA2E160pp
   H2O + pe160 => 1agpe160 + H+ + hdca  (periplasm)

117. ijo1366_ECOLI_1183_LPLIPAL1E160pp
   1agpe160 + H2O => H+ + hdca + Glycerophosphoethanolamine  (periplasm)

118. ijo1366_ECOLI_1340_UACGALPpp
   H2O + udpacgal => 2 H+ + ump + acgal1p  (periplasm)

119. ijo1366_ECOLI_1344_NTD2pp
   H2O + ump => Phosphate + uri  (periplasm)

120. ijo1366_ECOLI_1209_ACGAL1PPpp
   H2O + acgal1p => Phosphate + acgal  (periplasm)

121. ijo1366_ECOLI_1267_MLDCP2App
   H2O + murein5p5p => alaala + murein5p3p  (periplasm)

122. ijo1366_ECOLI_1264_MDDCP5pp
   H2O + murein5p3p => ala-D + murein4p3p  (periplasm)

123. ijo1366_ECOLI_1348_PETNT181pp
   lipa + pe181 => 12dgr181 + enlipa  (periplasm)

124. ijo1366_ECOLI_1204_23PDE2pp
   H2O + 23cump => H+ + 3ump  (periplasm)

125. ijo1366_ECOLI_1208_3NTD2pp
   H2O + 3ump => Phosphate + uri  (periplasm)

126. ijo1366_ECOLI_1254_GTHRDHpp
   H2O + gthrd => glu-L + cgly  (periplasm)

127. ijo1366_ECOLI_1176_CU1Opp
   O2 + 4 H+ + 4 cu => 2 H2O + 4 cu2  (periplasm)

128. ijo1366_ECOLI_1266_MDDCP3pp
   H2O + murein5p5p => ala-D + murein5p4p  (periplasm)

129. ijo1366_ECOLI_1335_PTHRpp
   H2O + thrp => Phosphate + thr-L  (periplasm)

130. ijo1366_ECOLI_1234_NTD12pp
   H2O + dimp => Phosphate + din  (periplasm)

131. ijo1366_ECOLI_1247_GPDDA3pp
   H2O + g3ps => ser-L + H+ + glyc3p  (periplasm)

132. ijo1366_ECOLI_2079_FEENTERexs
   enter + fe3 => feenter  (extracellular space)

133. ijo1366_ECOLI_1355_MCTP2App
   murein5p5p5p => 2 ala-D + murein5px4px4p  (periplasm)

134. ijo1366_ECOLI_1273_MDDCP2pp
   H2O + murein5px4px4p => ala-D + murein4px4px4p  (periplasm)

135. ijo1366_ECOLI_1263_MDDEP4pp
   H2O + murein4px4px4p => murein4px4p4p  (periplasm)

136. ijo1366_ECOLI_1352_MLTGY4pp
   murein4px4p4p => anhgm4p + murein4px4p  (periplasm)

137. ijo1366_ECOLI_1306_PLIPA1E161pp
   H2O + pe161 => 2agpe161 + H+ + hdcea  (periplasm)

138. ijo1366_ECOLI_1226_NTD4pp
   H2O + cmp => Phosphate + cytd  (periplasm)

139. ijo1366_ECOLI_1310_PLIPA1E181pp
   H2O + pe181 => 2agpe181 + H+ + ocdcea  (periplasm)

140. ijo1366_ECOLI_1305_PLIPA2E161pp
   H2O + pe161 => 1agpe161 + H+ + hdcea  (periplasm)

141. ijo1366_ECOLI_1184_LPLIPAL1E161pp
   1agpe161 + H2O => H+ + Glycerophosphoethanolamine + hdcea  (periplasm)

142. ijo1366_ECOLI_1178_PHYTSpp
   6 H2O + minohp => 6 Phosphate + inost  (periplasm)

143. ijo1366_ECOLI_1257_LACZpp
   H2O + LACT => glc-D + gal  (periplasm)

144. ijo1366_ECOLI_1229_LA4NTpp
   colipa + uLa4n => udcpp + acolipa  (periplasm)

145. ijo1366_ECOLI_1243_GPDDA1pp
   H2O + g3pc => H+ + glyc3p + chol  (periplasm)

146. ijo1366_ECOLI_1342_UDPGALPpp
   H2O + udpgal => 2 H+ + ump + gal1p  (periplasm)

147. ijo1366_ECOLI_1249_GAL1PPpp
   H2O + gal1p => Phosphate + gal  (periplasm)

148. ijo1366_ECOLI_1330_PGPP180pp
   H2O + pgp180 => Phosphate + pg180  (periplasm)

149. ijo1366_ECOLI_1297_PLIPA2E120pp
   H2O + pe120 => 1agpe120 + H+ + ddca  (periplasm)

150. ijo1366_ECOLI_1180_LPLIPAL1E120pp
   1agpe120 + H2O => H+ + Glycerophosphoethanolamine + ddca  (periplasm)

151. ijo1366_ECOLI_1248_GALM2pp
   gal-bD => gal  (periplasm)

152. ijo1366_ECOLI_1300_PLIPA1E140pp
   H2O + pe140 => 2agpe140 + H+ + ttdca  (periplasm)

153. ijo1366_ECOLI_1341_UDPGPpp
   H2O + udpg => 2 H+ + g1p + ump  (periplasm)

154. ijo1366_ECOLI_1242_G1PPpp
   H2O + g1p => Phosphate + glc-D  (periplasm)

155. ijo1366_ECOLI_1343_UGLCURPpp
   H2O + udpglcur => 2 H+ + ump + glcur1p  (periplasm)

156. ijo1366_ECOLI_1250_GUR1PPpp
   H2O + glcur1p => Phosphate + glcur  (periplasm)

157. ijo1366_ECOLI_1301_PLIPA2E141pp
   H2O + pe141 => 1agpe141 + H+ + ttdcea  (periplasm)

158. ijo1366_ECOLI_1182_LPLIPAL1E141pp
   1agpe141 + H2O => H+ + Glycerophosphoethanolamine + ttdcea  (periplasm)

159. ijo1366_ECOLI_2077_LIPAHT2ex
   h + hdca + colipa => h2o + hacolipa  (extracellular space)

160. ijo1366_ECOLI_1231_NTD6pp
   H2O + dAMP => Phosphate + dad-2  (periplasm)

161. ijo1366_ECOLI_1354_MCTP1Bpp
   murein5p5p => alaala + murein5px3p  (periplasm)

162. ijo1366_ECOLI_1268_MLDCP3App
   H2O + murein5px3p => alaala + murein3px3p  (periplasm)

163. ijo1366_ECOLI_1258_MLDEP1pp
   H2O + murein3px3p => murein3p3p  (periplasm)

164. ijo1366_ECOLI_1269_MLDEP2pp
   H2O + murein5px3p => murein5p3p  (periplasm)

165. ECOLI_2081_FECRMexs
   fe3 + fecrm-un => fecrm  (extracellular space)

166. ijo1366_ECOLI_1331_PGPP181pp
   H2O + pgp181 => Phosphate + pg181  (periplasm)

167. ijo1366_ECOLI_1238_NTD5pp
   H2O + dtmp => Phosphate + thymd  (periplasm)

168. ECOLI_1175_ECAP1pp
   2 unagamuf => H+ + C03543 + eca2und  (periplasm)

169. ECOLI_1339_UDCPDPpp
   H2O + C03543 => Phosphate + H+ + udcpp  (periplasm)

170. ECOLI_1240_ECAP2pp
   eca2und + unagamuf => H+ + C03543 + eca3und  (periplasm)

171. ECOLI_1241_ECAP3pp
   eca3und + unagamuf => H+ + C03543 + eca4und  (periplasm)

172. ECOLI_1227_ECA4OALpp
   colipa + eca4und => H+ + C03543 + eca4colipa  (periplasm)

173. Enterobacterial common antigen (x4) O-antigen ligase (periplasm)
   colipa + eca4und => H+ + eca4colipa + Undecaprenyl diphosphate; C04574  (periplasm)

174. Lipid A core kinase (periplasm)
   colipa + Undecaprenyl diphosphate; C04574 => udcpp + Core oligosaccharide lipid A diphosphate  (periplasm)

175. Undecaprenyl-diphosphatase (periplasm)
   H2O + Undecaprenyl diphosphate; C04574 => Phosphate + H+ + udcpp  (periplasm)

176. Enterobacterial common antigen polymerase (periplasm)
   eca3und + unagamuf => H+ + eca4und + Undecaprenyl diphosphate; C04574  (periplasm)

177. Enterobacterial common antigen polymerase (periplasm)
   eca2und + unagamuf => H+ + eca3und + Undecaprenyl diphosphate; C04574  (periplasm)

178. ijo1366_ECOLI_1325_PGPP120pp
   H2O + pgp120 => Phosphate + pg120  (periplasm)

179. ijo1366_ECOLI_1309_PLIPA2E181pp
   H2O + pe181 => 1agpe181 + H+ + ocdcea  (periplasm)

180. ijo1366_ECOLI_1186_LPLIPAL1E181pp
   1agpe181 + H2O => H+ + Glycerophosphoethanolamine + ocdcea  (periplasm)

181. ijo1366_ECOLI_1302_PLIPA1E141pp
   H2O + pe141 => 2agpe141 + H+ + ttdcea  (periplasm)

182. ijo1366_ECOLI_1338_UACGAMPpp
   H2O + uacgam => 2 H+ + ump + acgam1p  (periplasm)

183. ijo1366_ECOLI_1210_ACGAM1PPpp
   H2O + acgam1p => Phosphate + acgam  (periplasm)

184. ijo1366_ECOLI_1336_TREHpp
   H2O + tre => 2 glc-D  (periplasm)

185. ijo1366_ECOLI_1329_PGPP161pp
   H2O + pgp161 => Phosphate + pg161  (periplasm)

186. ijo1366_ECOLI_1201_23PDE7pp
   H2O + 23camp => H+ + 3amp  (periplasm)

187. ijo1366_ECOLI_1205_3NTD7pp
   H2O + 3amp => Phosphate + adn  (periplasm)

188. ijo1366_ECOLI_1256_NTD11pp
   H2O + imp => Phosphate + ins  (periplasm)

189. ijo1366_ECOLI_1326_PGPP140pp
   H2O + pgp140 => Phosphate + pg140  (periplasm)

190. ijo1366_ECOLI_1328_PGPP160pp
   H2O + pgp160 => Phosphate + pg160  (periplasm)

191. ijo1366_ECOLI_1332_PPTHpp
   H2O + ppt => Phosphate + h2  (periplasm)

192. ECOLI_2076_ARBTNexs
   arbtn + fe3 => arbtn  (extracellular space)

193. ijo1366_ECOLI_1333_PSP_Lpp
   H2O + pser-L => Phosphate + ser-L  (periplasm)

194. ijo1366_ECOLI_1304_PLIPA1E160pp
   H2O + pe160 => 2agpe160 + H+ + hdca  (periplasm)

195. ijo1366_ECOLI_1230_CYANSTpp
   tsul + cyan => H+ + so3 + tcynt  (periplasm)

196. ijo1366_ECOLI_1327_PGPP141pp
   H2O + pgp141 => Phosphate + pg141  (periplasm)

197. ijo1366_ECOLI_1347_PETNT161pp
   lipa + pe161 => 12dgr161 + enlipa  (periplasm)

198. ECOLI_2082_FEOXAMexs
   fe3 + feoxam-un => feoxam  (extracellular space)

199. ijo1366_ECOLI_1345_NTD10pp
   H2O + xmp => Phosphate + xtsn  (periplasm)

200. Aerobactin Fe-loading reaction (spontaneous)
   arbtn + fe3 => Aerobactin  (extracellular space)

201. Enterobacterial common antigen polymerase (periplasm)
   2 unagamuf => H+ + eca2und + Undecaprenyl diphosphate; C04574  (periplasm)

202. Fe(III) hydroxamate Fe-loading reaction (spontaneaous)
   fe3 + fe3hox-un => fe3hox  (extracellular space)

203. Ferrichrome Fe(III)-loading reaction (spontaneous)
   fe3 + fecrm-un => fecrm  (extracellular space)

204. Ferroxamine Fe3-loading reaction (spontaneous)
   fe3 + feoxam-un => feoxam  (extracellular space)

205. ijo1366_ECOLI_168_OMPHHX3
   3 H2O + 2 ATP + NAD + 2-Octaprenyl-6-methoxyphenol => 2-Octaprenyl-6-methoxy-1,4-benzoquinol + NADH + 2 ADP + 2 Phosphate + 3 H+  (cytosol)

206. ijo1366_ECOLI_410_ANHMK
   H2O + ATP + anhm => ADP + H+ + N-acetylmuramate 6-phosphate  (cytosol)

207. Guanidinoacetate amidohydrolase
   H2O + Glycocyamine <=> Glycine + urea  (cytosol)

208. D-threonine acetaldehyde-lyase (glycine-forming)
   D-Threonine <=> Glycine + Acetaldehyde  (cytosol)

209. Glycine:oxaloacetate aminotransferase
   Oxaloacetate + Glycine <=> glx + L-Aspartate  (cytosol)

210. ijo1366_ECOLI_831_GLYCLTDy
   NADPH + glx + H+ => NADP + glyclt  (cytosol)

211. ijo1366_ECOLI_433_ASNS1
   H2O + ATP + L-Aspartate + L-Glutamine => PPi + AMP + L-Glutamate + H+ + L-Asparagine  (cytosol)

212. ijo1366_ECOLI_471_DHFS
   ATP + L-Glutamate + dhpt => ADP + Phosphate + H+ + dhf  (cytosol)

213. ijo1366_ECOLI_691_DHFR
   NADPH + H+ + dhf <=> NADP + Tetrahydrofolate  (cytosol)

214. ijo1366_ECOLI_43_GARFT
   10-Formyltetrahydrofolate + gar <=> H+ + Tetrahydrofolate + fgam  (cytosol)

215. ijo1366_ECOLI_832_GLYCL
   NAD + Glycine + Tetrahydrofolate => NADH + CO2 + 5-10-Methylenetetrahydrofolate + NH3  (cytosol)

216. ijo1366_ECOLI_721_TMDS
   5-10-Methylenetetrahydrofolate + dump => dtmp + dhf  (cytosol)

217. ijo1366_ECOLI_717_NTD5
   H2O + dtmp => Phosphate + thymd  (cytosol)

218. ADP:thymidine 5'-phosphotransferase
   ADP + thymd <=> AMP + dtmp  (cytosol)

219. ijo1366_ECOLI_476_DTMPK
   ATP + dtmp <=> ADP + dTDP  (cytosol)

220. ijo1366_ECOLI_475_NDPK4
   ATP + dTDP <=> ADP + TTP  (cytosol)

221. ijo1366_ECOLI_1146_GHMT2r
   L-Serine + Tetrahydrofolate <=> H2O + Glycine + 5-10-Methylenetetrahydrofolate  (cytosol)

222. ijo1366_ECOLI_506_PRAGSr
   ATP + Glycine + 5-Phosphoribosylamine <=> ADP + Phosphate + H+ + gar  (cytosol)

223. Formate-tetrahydrofolate ligase
   ATP + for + Tetrahydrofolate => ADP + Phosphate + 10-Formyltetrahydrofolate  (cytosol)

224. ijo1366_ECOLI_44_FTHFD
   H2O + 10-Formyltetrahydrofolate => for + H+ + Tetrahydrofolate  (cytosol)